Cardiolipin Biosynthesis CL(10:0/i-14:0/24:0/24:0) (SMP0604098)

Organism: Rattus norvegicus
Category: Metabolite Pathway / Metabolic
Propagated by homology from SMP0181180

Description:
Cardiolipin (CL) is an important component of the inner mitochondrial membrane where it constitutes about 20% of the total lipid composition. It is essential for the optimal function of numerous enzymes that are involved in mitochondrial energy metabolism (Wikipedia). Cardiolipin biosynthesis occurs mainly in the mitochondria, but there also exists an alternative synthesis route for CDP-diacylglycerol that takes place in the endoplasmic reticulum. This second route may supplement this pathway. All membrane-localized enzymes are coloured dark green in the image. First, dihydroxyacetone phosphate (or glycerone phosphate) from glycolysis is used by the cytosolic enzyme glycerol-3-phosphate dehydrogenase [NAD(+)] to synthesize sn-glycerol 3-phosphate. Second, the mitochondrial outer membrane enzyme glycerol-3-phosphate acyltransferase esterifies an acyl-group to the sn-1 position of sn-glycerol 3-phosphate to form 1-acyl-sn-glycerol 3-phosphate (lysophosphatidic acid or LPA). Third, the enzyme 1-acyl-sn-glycerol-3-phosphate acyltransferase converts LPA into phosphatidic acid (PA or 1,2-diacyl-sn-glycerol 3-phosphate) by esterifying an acyl-group to the sn-2 position of the glycerol backbone. PA is then transferred to the inner mitochondrial membrane to continue cardiolipin synthesis. Fourth, magnesium-dependent phosphatidate cytidylyltransferase catalyzes the conversion of PA into CDP-diacylglycerol. Fifth, CDP-diacylglycerol--glycerol-3-phosphate 3-phosphatidyltransferase synthesizes phosphatidylglycerophosphate (PGP). Sixth, phosphatidylglycerophosphatase and protein-tyrosine phosphatase dephosphorylates PGP to form phosphatidylglycerol (PG). Last, cardiolipin synthase catalyzes the synthesis of cardiolipin by transferring a phosphatidyl group from a second CDP-diacylglycerol to PG. It requires a divalent metal cation cofactor.

References:
PMID 15057822, PMID 22673903, PMID 15489334, PMID 15632090